Methionine Metabolism in an organism or community that the file does not name
Subsystem of ModelinRefCondition_dgdg160_c (bgoli/cbmpy-dev), a genome-scale metabolic model of an organism or community that the file does not name. It holds 5 reactions.
The model file names no subsystems; reactions are grouped by the subsystem or pathway that their identifiers have in BiGG, VMH, KEGG or MetaCyc, so a group may be only a fragment of its pathway.

1. homoserine O-trans-acetylase, EC 2.3.1.31
   Acetyl-CoA + L-Homoserine -> CoA + O Acetyl L homoserine  (cytosol)

2. adenosylhomocysteinase, EC 3.3.1.1
   H2O + S-Adenosyl-L-homocysteine -> Adenosine + L-Homocysteine  (cytosol)

3. methionine synthase irreversible, EC 2.1.1.13
   L-Homocysteine + 5-Methyltetrahydrofolate -> H+ + 5,6,7,8-Tetrahydrofolate + L-Methionine  (cytosol)

4. methionine adenosyltransferase, EC 2.5.1.6
   ATP + H2O + L-Methionine -> Diphosphate + Phosphate + S-Adenosyl-L-methionine  (cytosol)

5. cystathionine b-lyase, EC 4.4.1.8
   H2O + L-Cystathionine -> Pyruvate + L-Homocysteine + Ammonium  (cytosol)